One subsystem of SRR9206077.asm1 (Gibbons-Lab/2021_microbiome_course_data), a genome-scale metabolic model of an organism or community that the file does not name: 5 reactions and 3 genes.
The model file names no subsystems; reactions are grouped by the subsystem or pathway that their identifiers have in BiGG, VMH, KEGG or MetaCyc, so a group may be only a fragment of its pathway.

1. Nicotinate-mononucleotide adenylyltransferase, EC 6.3.5.1
   ATP + Deamino-NAD+ + L-Glutamine + H2O => AMP + L-Glutamate + H+ + NAD+ + Diphosphate  (cytosol)
   Genes: k141_101_112

2. Nicotinamide ribonucleotide phosphohydrolase, EC 3.1.3.-, 3.1.3.5
   H2O + NMN => Phosphate + N Ribosylnicotinamide  (cytosol)
   Genes: k141_1_25

3. Purine nucleoside phosphorylase, EC 2.4.2.1
   Phosphate + N Ribosylnicotinamide <=> H+ + Nicotinamide + Alpha-D-Ribose 1-phosphate  (cytosol)
   Genes: k141_139_10

4. Nucleotide phosphatase, EC 2.4.2.1
   H+ + Nicotinate + Alpha-D-Ribose 1-phosphate => Nicotinate D-ribonucleoside + Phosphate  (cytosol)
   Genes: k141_139_10

5. 5'-nucleotidase, EC 3.1.3.-, 3.1.3.5
   H2O + Nicotinate D-ribonucleotide => Nicotinate D-ribonucleoside + Phosphate  (cytosol)
   Genes: k141_1_25

Subsystem: NAD Metabolism